A KEGG organism pathway
Organism: Bacillus sp. N1-1 (Prokaryotes > Bacteria > Bacilli > Bacillus)
Derived from the reference map by orthology, which does not show that the pathway is active here.
Only part of this genome's gene assignments is listed here.

Reaction sequence 1 (genes listed for only part of it):
1. Pimeloyl-[acyl-carrier protein] => 8-Amino-7-oxononanoate. Pimeloyl-[acyl-carrier protein] + L-Alanine <=> 8-Amino-7-oxononanoate + Acyl-carrier protein + CO2 (R10124, EC 2.3.1.47). Catalysed by 8-amino-7-oxononanoate synthase: bioF (GNK04_06795).
2. New starting compound: Pimeloyl-CoA => 8-Amino-7-oxononanoate. Pimeloyl-CoA + L-Alanine <=> 8-Amino-7-oxononanoate + CoA + CO2 (R03210, EC 2.3.1.47). Catalysed by 8-amino-7-oxononanoate synthase: bioF.
3. 8-Amino-7-oxononanoate => 7,8-Diaminononanoate. Reaction R03231.
4. 7,8-Diaminononanoate => Dethiobiotin. ATP + 7,8-Diaminononanoate + CO2 <=> ADP + Orthophosphate + Dethiobiotin (R03182, EC 6.3.3.3). Catalysed by dethiobiotin synthetase: bioD (GNK04_06800).
5. Dethiobiotin => Biotin. Dethiobiotin + Sulfur donor + 2 S-Adenosyl-L-methionine + 2 e- + 2 H+ <=> Biotin + 2 L-Methionine + 2 5'-Deoxyadenosine (R01078, EC 2.8.1.6). Catalysed by biotin synthase: bioB (GNK04_04830), bioB (GNK04_06770).

Further reactions:
  Malonyl-[acp] methyl ester => 3-Ketoglutaryl-[acp] methyl ester. Malonyl-[acp] methyl ester + Malonyl-[acyl-carrier protein] <=> 3-Ketoglutaryl-[acp] methyl ester + CO2 + Acyl-carrier protein (R10115, EC 2.3.1.179). Catalysed by 3-oxoacyl-[acyl-carrier-protein] synthase II: fabF (GNK04_09055).
  Enoylglutaryl-[acp] methyl ester => Glutaryl-[acp] methyl ester. Enoylglutaryl-[acp] methyl ester + NADPH + H+ <=> Glutaryl-[acp] methyl ester + NADP+ (R10118, EC 1.3.1.10). Catalysed by enoyl-[acyl-carrier protein] reductase I: fabI (GNK04_09225).
  Glutaryl-[acp] methyl ester => 3-Ketopimeloyl-[acp] methyl ester. Glutaryl-[acp] methyl ester + Malonyl-[acyl-carrier protein] <=> 3-Ketopimeloyl-[acp] methyl ester + CO2 + Acyl-carrier protein (R10119, EC 2.3.1.179). Catalysed by 3-oxoacyl-[acyl-carrier-protein] synthase II: fabF.
  Enoylpimeloyl-[acp] methyl ester => Pimeloyl-[acyl-carrier protein] methyl ester. Enoylpimeloyl-[acp] methyl ester + NADPH + H+ <=> Pimeloyl-[acyl-carrier protein] methyl ester + NADP+ (R10122, EC 1.3.1.10). Catalysed by enoyl-[acyl-carrier protein] reductase I: fabI.
  8-Amino-7-(carboxyamino)nonanoate => Dethiobiotin. 8-Amino-7-(carboxyamino)nonanoate + ATP <=> Dethiobiotin + ADP + Orthophosphate (R12934, EC 6.3.3.3). Catalysed by dethiobiotin synthetase: bioD.

Name of this pathway: Biotin metabolism - Bacillus sp. N1-1
KEGG pathway bacn00780
Class: Metabolism > Metabolism of cofactors and vitamins

Modules complete in this genome:
  Biotin biosynthesis, pimeloyl-ACP/CoA => biotin (M00123)
  Biotin biosynthesis, BioW pathway, pimelate => pimeloyl-CoA => biotin (M00577)
